A KEGG organism pathway
Organism: Stenotrophomonas sp. 169 (Prokaryotes > Bacteria > other Gammaproteobacteria > Stenotrophomonas)
Derived from the reference map by orthology, which does not show that the pathway is active here.

[Reaction sequence 1 (genes listed for only part of it)]
(1) Chorismate <=> 4-Hydroxybenzoate. Reaction R01302. No gene is listed for this step.
(2) 4-Hydroxybenzoate + all-trans-Polyprenyl diphosphate => 4-Hydroxy-3-polyprenylbenzoate. all-trans-Polyprenyl diphosphate + 4-Hydroxybenzoate <=> 4-Hydroxy-3-polyprenylbenzoate + Diphosphate (R05000, EC 2.5.1.39). Catalysed by 4-hydroxybenzoate polyprenyltransferase: ubiA (ICJ04_16925).
(3) 4-Hydroxy-3-polyprenylbenzoate => 2-Polyprenylphenol. Reaction R04985. No gene is listed for this step.
(4) 2-Polyprenylphenol => 2-Polyprenyl-6-hydroxyphenol. Reaction R08768. No gene is listed for this step.
(5) 2-Polyprenyl-6-hydroxyphenol => 2-Polyprenyl-6-methoxyphenol. 2-Polyprenyl-6-hydroxyphenol + S-Adenosyl-L-methionine <=> 2-Polyprenyl-6-methoxyphenol + S-Adenosyl-L-homocysteine (R08769, EC 2.1.1.222). Catalysed by 2-polyprenyl-6-hydroxyphenyl methylase / 3-demethylubiquinone-9 3-methyltransferase: ubiG (ICJ04_07110).
(6) 2-Polyprenyl-6-methoxyphenol => 2-Methoxy-6-all-trans-polyprenyl-1,4-benzoquinol. Reaction R12658. No gene is listed for this step.
(7) 2-Methoxy-6-all-trans-polyprenyl-1,4-benzoquinol => 5-Methoxy-2-methyl-3-(all-trans-polyprenyl)benzene-1,4-diol. S-Adenosyl-L-methionine + 2-Methoxy-6-all-trans-polyprenyl-1,4-benzoquinol <=> S-Adenosyl-L-homocysteine + 5-Methoxy-2-methyl-3-(all-trans-polyprenyl)benzene-1,4-diol (R09737, EC 2.1.1.201). Catalysed by demethylmenaquinone methyltransferase / 2-methoxy-6-polyprenyl-1,4-benzoquinol methylase: ubiE (ICJ04_03315).
(8) 5-Methoxy-2-methyl-3-(all-trans-polyprenyl)benzene-1,4-diol => 3-Demethylubiquinol. 5-Methoxy-2-methyl-3-(all-trans-polyprenyl)benzene-1,4-diol + Reduced acceptor + Oxygen <=> 3-Demethylubiquinol + Acceptor + H2O (R12067, EC 1.14.99.60). Catalysed by 3-demethoxyubiquinol 3-hydroxylase: ICJ04_15255; 3-demethoxyubiquinol 3-hydroxylase: coq7 (ICJ04_16520).
(9) 3-Demethylubiquinol => Ubiquinol. S-Adenosyl-L-methionine + 3-Demethylubiquinol <=> S-Adenosyl-L-homocysteine + Ubiquinol (R12657, EC 2.1.1.64). Catalysed by 2-polyprenyl-6-hydroxyphenyl methylase / 3-demethylubiquinone-9 3-methyltransferase: ubiG.

[Further reactions]
1,4-Dihydroxy-2-naphthoyl-CoA => 1,4-Dihydroxy-2-naphthoate. 1,4-Dihydroxy-2-naphthoyl-CoA + H2O <=> 1,4-Dihydroxy-2-naphthoate + CoA (R07262, EC 3.1.2.28). Catalysed by 1,4-dihydroxy-2-naphthoyl-CoA hydrolase: ICJ04_00565.
Demethylmenaquinol => Menaquinol. Demethylmenaquinol + S-Adenosyl-L-methionine <=> Menaquinol + S-Adenosyl-L-homocysteine (R09736, EC 2.1.1.163). Catalysed by demethylmenaquinone methyltransferase / 2-methoxy-6-polyprenyl-1,4-benzoquinol methylase: ubiE.
Phylloquinone => Phylloquinol. Phylloquinone + NADH + H+ <=> Phylloquinol + NAD+ (R03816, EC 1.6.5.2). Catalysed by NAD(P)H dehydrogenase (quinone): ICJ04_14285; NAD(P)H dehydrogenase (quinone): wrbA (ICJ04_15020).
Links 2-Polyprenyl-3-methyl-6-methoxy-1,4-benzoquinone and 2-Polyprenyl-3-methyl-5-hydroxy-6-methoxy-1,4-benzoquinone. 2-Polyprenyl-3-methyl-6-methoxy-1,4-benzoquinone + Reduced acceptor + Oxygen <=> 2-Polyprenyl-3-methyl-5-hydroxy-6-methoxy-1,4-benzoquinone + Acceptor + H2O (R08775, EC 1.14.13.-). Catalysed by 3-demethoxyubiquinol 3-hydroxylase: ICJ04_15255; 3-demethoxyubiquinol 3-hydroxylase: coq7.
Menaquinone => Menaquinol. Menaquinone + H+ + NADH <=> Menaquinol + NAD+ (R02964, EC 1.6.5.2). Catalysed by NAD(P)H dehydrogenase (quinone): ICJ04_14285; NAD(P)H dehydrogenase (quinone): wrbA.
3-(4-Hydroxyphenyl)pyruvate => Homogentisate. 3-(4-Hydroxyphenyl)pyruvate + Oxygen <=> Homogentisate + CO2 (R02521, EC 1.13.11.27). Catalysed by 4-hydroxyphenylpyruvate dioxygenase: hppD (ICJ04_16665).
2-Polyprenyl-6-methoxy-1,4-benzoquinone + S-Adenosyl-L-methionine <=> 2-Polyprenyl-3-methyl-6-methoxy-1,4-benzoquinone + S-Adenosyl-L-homocysteine (R08774). Catalysed by demethylmenaquinone methyltransferase / 2-methoxy-6-polyprenyl-1,4-benzoquinol methylase: ubiE.

[Compounds on the reference map, across all species]
L-Tyrosine; 4-Hydroxybenzoate; p-Coumaroyl-CoA; Chorismate; Geranyl diphosphate; Geranylgeranyl diphosphate; Ubiquinol; Ubiquinone; trans-Cinnamate; Homogentisate; 4-Coumarate; Menaquinone; Isochorismate; 3-(4-Hydroxyphenyl)pyruvate; Phylloquinone; alpha-Tocopherol; gamma-Tocopherol; 2-Succinylbenzoate; 4-Hydroxybenzoyl-CoA; 2-Succinylbenzoyl-CoA; Phylloquinol; 1,4-Dihydroxy-2-naphthoate; (R)-3-(4-Hydroxyphenyl)lactate; 4-(beta-D-Glucosyloxy)benzoate; all-trans-Nonaprenyl diphosphate; Phytyl diphosphate; 2-Polyprenylphenol; (1R,6R)-6-Hydroxy-2-succinylcyclohexa-2,4-diene-1-carboxylate; Menaquinol; all-trans-Polyprenyl diphosphate; 4-Hydroxy-3-polyprenylbenzoate; Vitamin K1 epoxide; Spirodilactone; Geranylhydroquinone; 2-Phytyl-1,4-naphthoquinone; delta-Tocopherol; beta-Tocopherol; alpha-Tocotrienol; beta-Tocotrienol; gamma-Tocotrienol; delta-Tocotrienol; 1,4-Dihydroxy-2-naphthoyl-CoA; 2-Methyl-6-phytylquinol; 2,3-Dimethyl-5-phytylquinol; 2-Succinyl-5-enolpyruvyl-6-hydroxy-3-cyclohexene-1-carboxylate; Plastoquinol-9; Futalosine; Dehypoxanthine futalosine; Cyclic dehypoxanthine futalosine; 1,4-Dihydroxy-6-naphthoate; Shikonin; 2-Polyprenyl-6-hydroxyphenol; 2-Polyprenyl-6-methoxyphenol; 3,4-Dihydroxy-5-polyprenylbenzoate; 3-Methoxy-4-hydroxy-5-polyprenylbenzoate; 2-Polyprenyl-3-methyl-6-methoxy-1,4-benzoquinone; 2-Polyprenyl-3-methyl-5-hydroxy-6-methoxy-1,4-benzoquinone; 2-Methyl-6-solanyl-1,4-benzoquinol; Geranyl-hydroxybenzoate; 3''-Hydroxy-geranylhydroquinone; Deoxyshikonin; Dihydroechinofuran; Dihydroshikonofuran; Demethylmenaquinol; 2-Methoxy-6-all-trans-polyprenyl-1,4-benzoquinol; 5-Methoxy-2-methyl-3-(all-trans-polyprenyl)benzene-1,4-diol; 2,3-Epoxymenaquinone; 6-Geranylgeranyl-2-methylbenzene-1,4-diol; 6-Geranylgeranyl-2,3-dimethylbenzene-1,4-diol; 3-[(1-Carboxyvinyl)oxy]benzoate; 6-Amino-6-deoxyfutalosine; Demethylphylloquinol; 3-Demethylubiquinol; 2-Carboxy-1,4-naphthoquinone

The pathway described above: Ubiquinone and other terpenoid-quinone biosynthesis - Stenotrophomonas sp. 169
KEGG pathway steq00130
Class: Metabolism > Metabolism of cofactors and vitamins

Ubiquinone (UQ), also called coenzyme Q, and plastoquinone (PQ) are electron carriers in oxidative phosphorylation and photosynthesis, respectively. The quinoid nucleus of ubiquinone is derived from the shikimate pathway; 4-hydroxybenzoate is directly formed from chorismate in bacteria, while it can be formed from either chorismate or tyrosine in yeast. The following biosynthesis of terpenoid moiety involves reactions of prenylation, decarboxylation, and three hydroxylations alternating with three methylations. The order of these reactions are somewhat different between bacteria and yeast. Phylloquinone (vitamin K1), menaquinone (vitamin K2), and tocopherol (vitamin E) are fat-soluble vitamins. Phylloquinone is a compound present in all photosynthetic plants serving as a cofactor for photosystem I-mediated electron transport. Menaquinone is an obligatory component of the electron-transfer pathway in bacteria.

[Related pathways]
Oxidative phosphorylation; Phenylalanine, tyrosine and tryptophan biosynthesis; Terpenoid backbone biosynthesis
